A KEGG organism pathway
Organism: Alteromonas mediterranea DE (Prokaryotes > Bacteria > other Gammaproteobacteria > Alteromonas)
Projected from a reference pathway through KEGG orthologs, so not all of it need apply to this organism.
Only part of this genome's gene assignments is listed here.

## Reactions
  cis-beta-D-Glucosyl-2-hydroxycinnamate => cis-2-Hydroxycinnamate. cis-beta-D-Glucosyl-2-hydroxycinnamate + H2O <=> cis-2-Hydroxycinnamate + D-Glucose (R04998, EC 3.2.1.21). Catalysed by beta-glucosidase: MADE_1019030; beta-glucosidase: MADE_1019040.

This pathway is Biosynthesis of various plant secondary metabolites - Alteromonas mediterranea DE.
KEGG pathway amc00999
Class: Metabolism > Biosynthesis of other secondary metabolites
